One subsystem of P1_A3 (Mvgnu/glyclact), a genome-scale metabolic model of an organism or community that the file does not name: 23 reactions and 19 genes.
The model file names no subsystems; reactions are grouped by the subsystem or pathway that their identifiers have in BiGG, VMH, KEGG or MetaCyc, so a group may be only a fragment of its pathway.

- L-Arginine + H2O → L Ornithine + Urea in the cytosol. Arginase (EC 3.5.3.1), encoded by LPDLLENK_03123. Rhea 20569, 20570; KEGG R00551; MetaNetX MNXR95945.
- Carbamoyl phosphate + L Ornithine ⇌ L-Citrulline + H+ + Phosphate in the cytosol. Ornithine carbamoyltransferase (EC 2.1.3.3), encoded by LPDLLENK_00466. Rhea 19513, 19514; KEGG R01398; MetaNetX MNXR102137.
- N2-Acetyl-L-ornithine + L-Glutamate ⇌ N-Acetyl-L-glutamate + L Ornithine in the cytosol. Ornithine transacetylase (EC 2.3.1.35), encoded by LPDLLENK_00386. Rhea 15349, 15350; KEGG R02282; MetaNetX MNXR102221.
- 2-Oxoglutarate + L Ornithine → L-Glutamate 5-semialdehyde + L-Glutamate in the cytosol. Ornithine transaminase (EC 2.6.1.13), encoded by LPDLLENK_02296. Rhea 25160, 25161; KEGG R00667; MetaNetX MNXR102220.
- L-Glutamate + 3-(Imidazol-4-yl)-2-oxopropyl phosphate ⇌ 2-Oxoglutarate + L-Histidinol phosphate in the cytosol. Histidinol phosphate transaminase (EC 2.6.1.9), encoded by LPDLLENK_01847 or LPDLLENK_04600. Rhea 23744, 23745; KEGG R03243; MetaNetX MNXR95852.
- D-Alanyl-D-alanine + H2O → 2 D-Alanine in the extracellular space. D alanyl aminopeptidase (EC 3.4.13.22), encoded by LPDLLENK_02595. Rhea 20661, 20662; KEGG R07651; MetaNetX MNXR95675.
- (R)-2,3-Dihydroxy-3-methylpentanoate → R 2 Oxo 3 methylpentanoate + H2O in the cytosol. Dihydroxy acid dehydratase  2 3 dihydroxy 3 methylpentanoate, encoded by LPDLLENK_04549. MetaNetX MNXR97360.
- H2O + L-Isoleucine + NAD+ ⇌ R 2 Oxo 3 methylpentanoate + H+ + NADH + Ammonium in the cytosol. Isoleucine dehydrogenase (EC 1.4.1.20, 1.4.1.9), encoded by LPDLLENK_00691. MetaNetX MNXR100816.
- H2O + S 3 Hydroxyisobutyryl CoA C25H38N7O18P3S → 3-Hydroxy-2-methylpropanoate + CoA + 2 H+ in the cytosol. 3 hydroxyisobutyryl CoA hydrolase (EC 3.1.2.4), no gene assigned. MetaNetX MNXR137943.
- 3-Hydroxy-2-methylpropanoate + NAD+ → 2-Methyl-3-oxopropanoate + H+ + NADH in the cytosol. 3 hydroxyisobutyrate dehydrogenase, no gene assigned. MetaNetX MNXR100632.
- L-Glutamine + 5-[(5-phospho-1-deoxyribulos-1-ylamino)methylideneamino]-1-(5-phosphoribosyl)imidazole-4-carboxamide → 5-Amino-1-(5-Phospho-D-ribosyl)imidazole-4-carboxamide + D-erythro-1-(Imidazol-4-yl)glycerol 3-phosphate + L-Glutamate + H+ in the cytosol. Imidazole glycerol 3 phosphate synthase (EC 2.4.2.-, 4.1.3.-), encoded by LPDLLENK_04599. Rhea 24793, 24794; KEGG R04558; MetaNetX MNXR100811.
- D-erythro-1-(Imidazol-4-yl)glycerol 3-phosphate → H2O + 3-(Imidazol-4-yl)-2-oxopropyl phosphate in the cytosol. Imidazoleglycerol phosphate dehydratase (EC 4.2.1.19), encoded by LPDLLENK_04601. Rhea 11040, 11041; KEGG R03457; MetaNetX MNXR100813.
- 4-Imidazolone-5-propanoate + H2O → N-Formimidoyl-L-glutamate in the cytosol. Imidazolonepropionase (EC 3.5.2.7), encoded by LPDLLENK_03787. Rhea 23660, 23661; KEGG R02288; MetaNetX MNXR100896.
- N-Formimidoyl-L-glutamate + H2O → Formamide + L-Glutamate in the cytosol. Formimidoylglutamase (EC 3.5.3.8), encoded by LPDLLENK_02403. Rhea 22492, 22493; KEGG R02285; MetaNetX MNXR99593.
- ATP + 2 Glycine → ADP + Glycylglycine + H+ + Phosphate in the cytosol. L amino acid ligase  L glycine L glycine, encoded by LPDLLENK_00221. MetaNetX MNXR100956.
- H2O + 1-(5-Phosphoribosyl)-AMP → 1-(5-Phosphoribosyl)-5-[(5-phosphoribosylamino)methylideneamino]imidazole-4-carboxamide in the cytosol. Phosphoribosyl AMP cyclohydrolase (EC 3.5.4.19), encoded by LPDLLENK_04598. Rhea 20049, 20050; KEGG R04037; MetaNetX MNXR103154.
- L-Cysteate + H+ → CO2 + Taurine in the cytosol. Sulfinoalanine decarboxylase (EC 4.1.1.15, 4.1.1.29), no gene assigned. Rhea 25221, 25222; KEGG R01682; MetaNetX MNXR101032.
- Methanethiol + O-Succinyl-L-homoserine → H+ + L-Methionine + Succinate in the cytosol. O succinylhomoserine lyase  methanethiol (EC 4.2.99.9), encoded by LPDLLENK_04699. MetaNetX MNXR104383.
- Hydrogen peroxide + L-Methionine → H2O + L methionine R oxide in the cytosol. L methionine R oxide  H2O2, encoded by LPDLLENK_00023. MetaNetX MNXR101486.
- L methionine R oxide + Reduced thioredoxin → H2O + L-Methionine + Oxidized thioredoxin in the cytosol. L methionine R oxide reductase  trdrd, encoded by LPDLLENK_00023. MetaNetX MNXR101485.
- Hydrogen peroxide + L-Methionine → H2O + L Methionine S oxide in the cytosol. L methionine S oxide reductase  H2O2, encoded by LPDLLENK_00022. MetaNetX MNXR101479.
- L Methionine S oxide + Reduced thioredoxin → H2O + L-Methionine + Oxidized thioredoxin in the cytosol. L methionine S oxide reductase  trdrd (EC 1.8.4.13, 1.8.4.14), encoded by LPDLLENK_00022 or LPDLLENK_00023. KEGG R02025; MetaNetX MNXR101484.
- 2-keto-4-methylthiobutyrate + L-Aspartate → L-Methionine + Oxaloacetate in the cytosol. 2 keto 4 methylthiobutyrate transamination, encoded by LPDLLENK_03350. MetaNetX MNXR105129.

Subsystem: Amino acids and related molecules